# Steroid degradation - Gordonia sp. SMJS1
KEGG pathway gos00984
Organism: Gordonia sp. SMJS1 (Prokaryotes > Bacteria > Actinomycetota > Gordonia)
Genes are placed on KEGG's reference pathway by orthology. The organism may not use every step.
Only part of this genome's gene assignments is listed here.
Class: Metabolism > Xenobiotics biodegradation and metabolism

## Reactions
  Cholesterol => Cholest-4-en-3-one. Cholesterol + Oxygen <=> Cholest-4-en-3-one + Hydrogen peroxide (R01459, EC 1.1.3.6). Catalysed by cholesterol oxidase: QAD21_08155.
  Androstenedione => Androsta-1,4-diene-3,17-dione. Androstenedione + Acceptor <=> Androsta-1,4-diene-3,17-dione + Reduced acceptor (R09884, EC 1.3.99.4). Catalysed by 3-oxosteroid 1-dehydrogenase: kstD (QAD21_04035).
  3,4-Dihydroxy-9,10-secoandrosta-1,3,5(10)-triene-9,17-dione => 3-Hydroxy-5,9,17-trioxo-4,5:9,10-disecoandrosta-1(10),2-dien-4-oate. 3,4-Dihydroxy-9,10-secoandrosta-1,3,5(10)-triene-9,17-dione + Oxygen <=> 3-Hydroxy-5,9,17-trioxo-4,5:9,10-disecoandrosta-1(10),2-dien-4-oate (R04597, EC 1.13.11.25). Catalysed by 3,4-dihydroxy-9,10-secoandrosta-1,3,5(10)-triene-9,17-dione 4,5-dioxygenase: QAD21_04130.
  3-[(3aS,4S,5R,7aS)-5-Hydroxy-7a-methyl-1-oxooctahydro-1H-inden-4-yl]-3-oxopropanoyl-CoA => Acetyl-CoA + (3aS,4S,5R,7aS)-5-Hydroxy-7a-methyl-1-oxooctahydro-1H-indene-4-carboxyl-CoA. 3-[(3aS,4S,5R,7aS)-5-Hydroxy-7a-methyl-1-oxooctahydro-1H-inden-4-yl]-3-oxopropanoyl-CoA + CoA <=> (3aS,4S,5R,7aS)-5-Hydroxy-7a-methyl-1-oxooctahydro-1H-indene-4-carboxyl-CoA + Acetyl-CoA (R13479, EC 2.3.1.16). Catalysed by acetyl-CoA acyltransferase: QAD21_02150, QAD21_07155, QAD21_13085, QAD21_13510, QAD21_19365, QAD21_19465.
  9-Carboxy-6-methyl-3,7-dioxononanoyl-CoA => Acetyl-CoA + 7-Carboxy-4-methyl-5-oxoheptanoyl-CoA. 9-Carboxy-6-methyl-3,7-dioxononanoyl-CoA + CoA <=> 7-Carboxy-4-methyl-5-oxoheptanoyl-CoA + Acetyl-CoA (R13483, EC 2.3.1.16). Catalysed by acetyl-CoA acyltransferase: QAD21_02150, QAD21_07155, QAD21_13085, QAD21_13510, QAD21_19365, QAD21_19465.
  (2E)-7-Carboxy-4-methyl-5-oxohept-2-enoyl-CoA => 7-Carboxy-3-hydroxy-4-methyl-5-oxoheptanoyl-CoA. (2E)-7-Carboxy-4-methyl-5-oxohept-2-enoyl-CoA + H2O <=> 7-Carboxy-3-hydroxy-4-methyl-5-oxoheptanoyl-CoA (R13485, EC 4.2.1.-). Catalysed by enoyl-CoA hydratase: QAD21_04175.
  3,24-Dioxocholest-4-en-26-oyl-CoA => Propanoyl-CoA + 3-Oxochol-4-en-24-oyl-CoA. 3,24-Dioxocholest-4-en-26-oyl-CoA + CoA <=> 3-Oxochol-4-en-24-oyl-CoA + Propanoyl-CoA (R13467, EC 2.3.1.16). Catalysed by acetyl-CoA acyltransferase: QAD21_02150, QAD21_07155, QAD21_13085, QAD21_13510, QAD21_19365, QAD21_19465.
  3-Oxochol-4-en-24-oyl-CoA => 3-Oxochol-4,22-dien-24-oyl-CoA. 3-Oxochol-4-en-24-oyl-CoA + Acceptor <=> 3-Oxochol-4,22-dien-24-oyl-CoA + Reduced acceptor (R13468, EC 1.3.99.-). Catalysed by 3-oxochol-4-en-24-oyl-CoA dehydrogenase: QAD21_03960.
  3,22-Dioxochol-4-en-24-oyl-CoA => Acetyl-CoA + 3-Oxopregnene-20-carboxyl-CoA. 3,22-Dioxochol-4-en-24-oyl-CoA + CoA <=> 3-Oxopregnene-20-carboxyl-CoA + Acetyl-CoA (R13471, EC 2.3.1.16). Catalysed by acetyl-CoA acyltransferase: QAD21_02150, QAD21_07155, QAD21_13085, QAD21_13510, QAD21_19365, QAD21_19465.
  3-Oxopregnene-20-carboxyl-CoA => 3-Oxo-4,17-pregnadiene-20-carboxyl-CoA. 3-Oxopregnene-20-carboxyl-CoA + Acceptor <=> 3-Oxo-4,17-pregnadiene-20-carboxyl-CoA + Reduced acceptor (R13472). Catalysed by 3-oxo-4-pregnene-20-carboxyl-CoA dehydrogenase beta subunit: QAD21_03970.
  3-Oxo-4,17-pregnadiene-20-carboxyl-CoA => 17-Hydroxy-3-oxo-4-pregnene-20-carboxyl-CoA. 3-Oxo-4,17-pregnadiene-20-carboxyl-CoA + H2O <=> 17-Hydroxy-3-oxo-4-pregnene-20-carboxyl-CoA (R13473, EC 4.2.1.-). Catalysed by 3-oxo-4,17-pregnadiene-20-carboxyl-CoA hydratase beta subunit: QAD21_03980.
